# Metabolic pathways - Clostridium cellulosi (part 3 of 4)
KEGG pathway ccel01100
Organism: Clostridium cellulosi (Prokaryotes > Bacteria > Clostridia > unclassified Oscillospiraceae)
Derived from the reference map by orthology, which does not show that the pathway is active here.

UDP-ManNAc3NAcA biosynthesis, UDP-GlcNAc => UDP-ManNAc3NAcA (module M01035, partly present)
Step 1: UDP-N-acetyl-alpha-D-glucosamine <=> UDP-N-acetyl-2-amino-2-deoxy-D-glucuronate. UDP-N-acetyl-alpha-D-glucosamine + 2 NAD+ + H2O <=> UDP-N-acetyl-2-amino-2-deoxy-D-glucuronate + 2 NADH + 2 H+ (R00421, EC 1.1.1.136). Catalysed by UDP-N-acetyl-D-glucosamine dehydrogenase: wbpA (CCDG5_0708).
Step 2: UDP-N-acetyl-2-amino-2-deoxy-D-glucuronate <=> UDP-2-acetamido-2-deoxy-alpha-D-ribo-hex-3-uluronate. UDP-N-acetyl-2-amino-2-deoxy-D-glucuronate + NAD+ <=> UDP-2-acetamido-2-deoxy-alpha-D-ribo-hex-3-uluronate + NADH + H+ (R10140, EC 1.1.1.335). Catalysed by UDP-N-acetyl-2-amino-2-deoxyglucuronate dehydrogenase: CCDG5_0711.
Step 3: UDP-2-acetamido-2-deoxy-alpha-D-ribo-hex-3-uluronate <=> UDP-2-acetamido-3-amino-2,3-dideoxy-alpha-D-glucuronate. UDP-2-acetamido-2-deoxy-alpha-D-ribo-hex-3-uluronate + L-Glutamate <=> UDP-2-acetamido-3-amino-2,3-dideoxy-alpha-D-glucuronate + 2-Oxoglutarate (R10141, EC 2.6.1.98). Catalysed by UDP-2-acetamido-2-deoxy-ribo-hexuluronate aminotransferase: wbpE (CCDG5_1485).
Step 4: UDP-2-acetamido-3-amino-2,3-dideoxy-alpha-D-glucuronate <=> UDP-2,3-diacetamido-2,3-dideoxy-alpha-D-glucuronate. Reaction R10100. No gene is listed for this step.
Step 5: UDP-2,3-diacetamido-2,3-dideoxy-alpha-D-glucuronate <=> UDP-2,3-diacetamido-2,3-dideoxy-alpha-D-mannuronate (R09600, EC 5.1.3.23). Catalysed by UDP-GlcNAc3NAcA epimerase: CCDG5_0710.

Phenylalanine biosynthesis, chorismate => phenylpyruvate => phenylalanine (module M00024, partly present)
Step 1: Chorismate <=> Prephenate (R01715, EC 5.4.99.5). Catalysed by chorismate mutase: CCDG5_0140; chorismate mutase / prephenate dehydratase: CCDG5_1828.
Step 2: Prephenate <=> Phenylpyruvate. Prephenate <=> Phenylpyruvate + H2O + CO2 (R01373, EC 4.2.1.51). Catalysed by chorismate mutase / prephenate dehydratase: CCDG5_1828.
Step 3: Phenylpyruvate <=> L-Phenylalanine. L-Phenylalanine + 2-Oxoglutarate <=> Phenylpyruvate + L-Glutamate (R00694, EC 2.6.1.9). Catalysed by histidinol-phosphate aminotransferase: CCDG5_1034.

Tyrosine biosynthesis, chorismate => HPP => tyrosine (module M00025, partly present)
Step 1: Chorismate <=> Prephenate. Reaction R01715 (CCDG5_0140, CCDG5_1828), as in step 1 of module M00024.
Step 2: Prephenate <=> 3-(4-Hydroxyphenyl)pyruvate. Prephenate + NAD+ <=> 3-(4-Hydroxyphenyl)pyruvate + CO2 + NADH + H+ (R01728, EC 1.3.1.12). Catalysed by prephenate dehydrogenase: CCDG5_1832.
Step 3: 3-(4-Hydroxyphenyl)pyruvate <=> L-Tyrosine. L-Tyrosine + 2-Oxoglutarate <=> 3-(4-Hydroxyphenyl)pyruvate + L-Glutamate (R00734, EC 2.6.1.9). Catalysed by histidinol-phosphate aminotransferase: CCDG5_1034.

C10-C20 isoprenoid biosynthesis, bacteria (module M00364, partly present)
Step 1: Dimethylallyl diphosphate + Isopentenyl diphosphate <=> Geranyl diphosphate. Dimethylallyl diphosphate + Isopentenyl diphosphate <=> Diphosphate + Geranyl diphosphate (R01658, EC 2.5.1.1). Catalysed by geranylgeranyl diphosphate synthase, type II: GGPPS1 (CCDG5_1054).
Step 2: Geranyl diphosphate + Isopentenyl diphosphate <=> trans,trans-Farnesyl diphosphate. Geranyl diphosphate + Isopentenyl diphosphate <=> Diphosphate + trans,trans-Farnesyl diphosphate (R02003, EC 2.5.1.10). Catalysed by geranylgeranyl diphosphate synthase, type II: GGPPS1.
Step 3: trans,trans-Farnesyl diphosphate + Isopentenyl diphosphate <=> Geranylgeranyl diphosphate. trans,trans-Farnesyl diphosphate + Isopentenyl diphosphate <=> Diphosphate + Geranylgeranyl diphosphate (R02061, EC 2.5.1.29). Catalysed by geranylgeranyl diphosphate synthase, type II: GGPPS1.

Isoleucine biosynthesis, pyruvate => 2-oxobutanoate (module M00535, partly present)
Step 1: Pyruvate <=> (R)-2-Methylmalate. Reaction R07399. No gene is listed for this step.
Step 2: (R)-2-Methylmalate <=> 2-Methylmaleate. (R)-2-Methylmalate <=> 2-Methylmaleate + H2O (R03896, EC 4.2.1.35). Catalysed by 3-isopropylmalate/(R)-2-methylmalate dehydratase large subunit: leuC; 3-isopropylmalate/(R)-2-methylmalate dehydratase small subunit: leuD.
Step 3: 2-Methylmaleate <=> D-erythro-3-Methylmalate. 2-Methylmaleate + H2O <=> D-erythro-3-Methylmalate (R03898, EC 4.2.1.35). Catalysed by 3-isopropylmalate/(R)-2-methylmalate dehydratase large subunit: leuC; 3-isopropylmalate/(R)-2-methylmalate dehydratase small subunit: leuD.
Step 4: D-erythro-3-Methylmalate <=> 2-Oxobutanoate. 2-Oxobutanoate + CO2 + NADH + H+ <=> D-erythro-3-Methylmalate + NAD+ (R00994, EC 1.1.1.85). Catalysed by 3-isopropylmalate dehydrogenase: leuB.

Galactose degradation, Leloir pathway, galactose => alpha-D-glucose-1P (module M00632, partly present)
Step 1: D-Galactose <=> alpha-D-Galactose (R10619, EC 5.1.3.3). Catalysed by aldose 1-epimerase: GALM (CCDG5_0068).
Step 2: alpha-D-Galactose <=> alpha-D-Galactose 1-phosphate. ATP + alpha-D-Galactose <=> ADP + alpha-D-Galactose 1-phosphate (R01092, EC 2.7.1.6). Catalysed by galactokinase: CCDG5_0234.
Step 3: alpha-D-Galactose 1-phosphate + UDP-glucose <=> UDP-alpha-D-galactose + D-Glucose 1-phosphate. Reaction R00955. No gene is listed for this step.
Step 4: UDP-alpha-D-galactose <=> UDP-glucose. Reaction R00291 (galE), as in step 1 of module M01004.

Cysteine biosynthesis, methionine => cysteine (module M00609, partly present)
Step 1: L-Methionine <=> S-Adenosyl-L-methionine. Orthophosphate + Diphosphate + S-Adenosyl-L-methionine <=> ATP + L-Methionine + H2O (R00177, EC 2.5.1.6). Catalysed by S-adenosylmethionine synthetase: metK (CCDG5_0300).
Step 2: S-Adenosyl-L-methionine <=> S-Adenosyl-L-homocysteine. Reaction R10404. No gene is listed for this step.
Step 3: S-Adenosyl-L-homocysteine <=> S-Ribosyl-L-homocysteine. S-Adenosyl-L-homocysteine + H2O <=> S-Ribosyl-L-homocysteine + Adenine (R00194, EC 3.2.2.9). Catalysed by adenosylhomocysteine nucleosidase: CCDG5_1566.
Step 4: S-Ribosyl-L-homocysteine <=> L-Homocysteine. S-Ribosyl-L-homocysteine <=> (S)-4,5-Dihydroxypentane-2,3-dione + L-Homocysteine (R01291, EC 4.4.1.21). Catalysed by S-ribosylhomocysteine lyase: CCDG5_1555.
Step 5: L-Homocysteine <=> L-Cystathionine. Reaction R10305. No gene is listed for this step.
Step 6: L-Cystathionine <=> L-Cysteine. Reaction R01001. No gene is listed for this step.

Serine biosynthesis, glycerate-3P => serine (module M00020, partly present)
Step 1: 3-Phospho-D-glycerate <=> 3-Phosphonooxypyruvate. 3-Phospho-D-glycerate + NAD+ <=> 3-Phosphonooxypyruvate + NADH + H+ (R01513, EC 1.1.1.95). Catalysed by D-3-phosphoglycerate dehydrogenase / 2-oxoglutarate reductase: CCDG5_1376.
Step 2: 3-Phosphonooxypyruvate <=> O-Phospho-L-serine. O-Phospho-L-serine + 2-Oxoglutarate <=> 3-Phosphonooxypyruvate + L-Glutamate (R04173, EC 2.6.1.52). Catalysed by phosphoserine aminotransferase: serC (CCDG5_1375).
Step 3: O-Phospho-L-serine <=> L-Serine. Reaction R00582. No gene is listed for this step.

Glycogen degradation, glycogen => glucose-6P (module M00855, partly present)
Step 1: Starch <=> D-Glucose 1-phosphate. Starch + Orthophosphate <=> Amylose + D-Glucose 1-phosphate (R02111, EC 2.4.1.1). Catalysed by glycogen phosphorylase: CCDG5_1656.
Step 2: D-Glucose 1-phosphate <=> D-Glucose 6-phosphate (R08639, EC 5.4.2.2). Catalysed by phosphoglucomutase: pgcA, CCDG5_0084; phosphomannomutase / phosphoglucomutase: CCDG5_2017.

Guanine ribonucleotide degradation, GMP => Urate (module M00959, partly present)
Step 1: GMP <=> Guanosine. GMP + H2O <=> Guanosine + Orthophosphate (R01227, EC 3.1.3.5). Catalysed by 5'-nucleotidase: CCDG5_0941.
Step 2: Guanosine <=> Guanine. Guanosine + Orthophosphate <=> Guanine + alpha-D-Ribose 1-phosphate (R02147, EC 2.4.2.1). Catalysed by purine-nucleoside phosphorylase: punA.
Step 3: Guanine <=> Xanthine. Reaction R01676. No gene is listed for this step.
Step 4: Xanthine <=> Urate. Reaction R02103 or R02107. No gene is listed for this step.

Further reactions
  Acetaldehyde <=> Acetyl-CoA. Acetaldehyde + CoA + NAD+ <=> Acetyl-CoA + NADH + H+ (R00228, EC 1.2.1.10). Catalysed by acetaldehyde dehydrogenase / alcohol dehydrogenase: ADH2 (CCDG5_1611).
  Acetyl-CoA <=> Pyruvate. 2 Reduced ferredoxin + Acetyl-CoA + CO2 + 2 H+ <=> 2 Oxidized ferredoxin + Pyruvate + CoA (R01196, EC 1.2.7.1, 1.2.7.11). Catalysed by 2-oxoglutarate/2-oxoacid ferredoxin oxidoreductase subunit alpha: vorB; 2-oxoglutarate/2-oxoacid ferredoxin oxidoreductase subunit beta: vorA; pyruvate-ferredoxin/flavodoxin oxidoreductase: nifJ1 (CCDG5_0619), nifJ3 (CCDG5_1826).
  Acetyl-CoA <=> Pyruvate. Pyruvate + CoA + Oxidized flavodoxin <=> Acetyl-CoA + CO2 + Reduced flavodoxin (R10866, EC 1.2.8.1). Catalysed by pyruvate-ferredoxin/flavodoxin oxidoreductase: nifJ1, nifJ3.
  Pyruvate <=> Phosphoenolpyruvate. ATP + Pyruvate + Orthophosphate <=> AMP + Phosphoenolpyruvate + Diphosphate (R00206, EC 2.7.9.1). Catalysed by pyruvate, orthophosphate dikinase: ppdK (CCDG5_1456).
  2-Oxoglutarate <=> L-Glutamate. L-Glutamate + NADP+ + H2O <=> 2-Oxoglutarate + Ammonia + NADPH + H+ (R00248, EC 1.4.1.13, 1.4.1.4). Catalysed by glutamate dehydrogenase (NADP+): gdh (CCDG5_0858); glutamate synthase (NADPH) small chain: sudA (CCDG5_0976).
  D-Erythrose 4-phosphate + Glycerone phosphate <=> Sedoheptulose 1,7-bisphosphate. Sedoheptulose 1,7-bisphosphate <=> Glycerone phosphate + D-Erythrose 4-phosphate (R01829, EC 4.1.2.13). Catalysed by fructose-bisphosphate aldolase, class II: fba.
  Dihydropteroate <=> Dihydrofolate. ATP + Dihydropteroate + L-Glutamate <=> ADP + Orthophosphate + Dihydrofolate (R02237, EC 6.3.2.12, 6.3.2.17). Catalysed by dihydrofolate synthase / folylpolyglutamate synthase: CCDG5_1016.
  5'-Methylthioadenosine <=> 5-Methylthio-D-ribose. 5'-Methylthioadenosine + H2O <=> Adenine + 5-Methylthio-D-ribose (R01401, EC 3.2.2.9). Catalysed by adenosylhomocysteine nucleosidase: CCDG5_1566.
  CTP + D-Ribitol 5-phosphate <=> CDP-ribitol. CTP + D-Ribitol 5-phosphate <=> Diphosphate + CDP-ribitol (R02921, EC 2.7.7.40). Catalysed by D-ribitol-5-phosphate cytidylyltransferase: ispD2 (CCDG5_1838).
  L-2-Aminoadipate <=> 2-Oxoadipate. L-2-Aminoadipate + 2-Oxoglutarate <=> 2-Oxoadipate + L-Glutamate (R01939, EC 2.6.1.39). Catalysed by 2-aminoadipate transaminase: CCDG5_1722.
  D-Glycerate <=> 2-Phospho-D-glycerate. D-Glycerate + ATP <=> 2-Phospho-D-glycerate + ADP (R08572, EC 2.7.1.165). Catalysed by glycerate 2-kinase: CCDG5_1938.
  alpha-D-Glucose 6-phosphate <=> beta-D-Glucose 6-phosphate (R02739, EC 5.3.1.9). Catalysed by glucose-6-phosphate isomerase: pgiA.
  L-Glutamate <=> L-Glutamyl-tRNA(Glu). tRNA(Glu) + L-Glutamate + ATP <=> L-Glutamyl-tRNA(Glu) + Diphosphate + AMP (R05578, EC 6.1.1.17). Catalysed by glutamyl-tRNA synthetase: gltX (CCDG5_1721).
  Protoporphyrinogen IX <=> Protoporphyrin. Protoporphyrinogen IX + 3 Quinone <=> Protoporphyrin + 3 Hydroquinone (R09489, EC 1.3.5.3). Catalysed by menaquinone-dependent protoporphyrinogen oxidase: CCDG5_0543.
  2-Phosphoglycolate <=> Glycolate. 2-Phosphoglycolate + H2O <=> Glycolate + Orthophosphate (R01334, EC 3.1.3.18). Catalysed by phosphoglycolate phosphatase: CCDG5_0345, CCDG5_1121, CCDG5_1790.
  Glyoxylate + L-Glutamate <=> 2-Oxoglutarate + Glycine. Glycine + 2-Oxoglutarate <=> Glyoxylate + L-Glutamate (R00372, EC 2.6.1.-). Catalysed by 2-aminoadipate transaminase: CCDG5_1722.
  Glyoxylate <=> Glycine. L-Alanine + Glyoxylate <=> Pyruvate + Glycine (R00369, EC 2.6.1.-). Catalysed by 2-aminoadipate transaminase: CCDG5_1722.
  Uridine <=> alpha-D-Ribose 1-phosphate. Uridine + Orthophosphate <=> Uracil + alpha-D-Ribose 1-phosphate (R01876, EC 2.4.2.3). Catalysed by uridine phosphorylase: CCDG5_0764, udp (CCDG5_1308).
  Riboflavin <=> FMN. ATP + Riboflavin <=> ADP + FMN (R00549, EC 2.7.1.26). Catalysed by riboflavin kinase / FMN adenylyltransferase: CCDG5_2070.
  FMN <=> FAD. ATP + FMN <=> Diphosphate + FAD (R00161, EC 2.7.7.2). Catalysed by riboflavin kinase / FMN adenylyltransferase: CCDG5_2070.
  Xylitol <=> D-Xylulose. Xylitol + NAD+ <=> D-Xylulose + NADH + H+ (R01896, EC 1.1.1.14). Catalysed by L-iditol 2-dehydrogenase: ydjJ1 (CCDG5_0069), ydjJ3 (CCDG5_0658).
  D-Xylulose <=> D-Xylulose 5-phosphate. ATP + D-Xylulose <=> ADP + D-Xylulose 5-phosphate (R01639, EC 2.7.1.17). Catalysed by xylulokinase: CCDG5_1897.
  Cob(II)yrinate a,c diamide <=> Adenosyl cobyrinate a,c diamide. 2 ATP + 2 Cob(II)yrinate a,c diamide + [Reduced NADPH---hemoprotein reductase] <=> 2 Triphosphate + 2 Adenosyl cobyrinate a,c diamide + [Oxidized NADPH---hemoprotein reductase] (R12184, EC 2.5.1.17). Catalysed by cob(I)alamin adenosyltransferase: CCDG5_0421.
  N1-(5-Phospho-alpha-D-ribosyl)-5,6-dimethylbenzimidazole <=> alpha-Ribazole. N1-(5-Phospho-alpha-D-ribosyl)-5,6-dimethylbenzimidazole + H2O <=> alpha-Ribazole + Orthophosphate (R04594, EC 3.1.3.73). Catalysed by alpha-ribazole phosphatase: CCDG5_0420.
  Phenylacetic acid <=> Phenylacetyl-CoA. ATP + Phenylacetic acid + CoA <=> AMP + Diphosphate + Phenylacetyl-CoA (R02539, EC 6.2.1.30). Catalysed by phenylacetate-CoA ligase: paaK (CCDG5_0641), CCDG5_1221.
  L-Formylkynurenine <=> L-Kynurenine. L-Formylkynurenine + H2O <=> Formate + L-Kynurenine (R01959, EC 3.5.1.9). Catalysed by arylformamidase: CCDG5_0080.
  Oxaloacetate + Propanoyl-CoA <=> 2-Methylcitrate. 2-Methylcitrate + CoA <=> Propanoyl-CoA + Oxaloacetate + H2O (R00931, EC 2.3.3.5). Catalysed by 2-methylcitrate synthase: CCDG5_0538.
  (Z)-But-2-ene-1,2,3-tricarboxylate <=> (2S,3R)-3-Hydroxybutane-1,2,3-tricarboxylate. (2S,3R)-3-Hydroxybutane-1,2,3-tricarboxylate <=> (Z)-But-2-ene-1,2,3-tricarboxylate + H2O (R04425, EC 4.2.1.99). Catalysed by aconitate hydratase A / 2-methylisocitrate dehydratase: CCDG5_1614.
  L-Leucine <=> 4-Methyl-2-oxopentanoate. L-Leucine + 2-Oxoglutarate <=> 4-Methyl-2-oxopentanoate + L-Glutamate (R01090, EC 2.6.1.42). Catalysed by branched-chain amino acid aminotransferase: ilvE.
  Anthraniloyl-CoA <=> 2-Methylquinolin-4-ol. Anthraniloyl-CoA + 2 Malonyl-CoA <=> 2-Methylquinolin-4-ol + 3 CO2 + 3 CoA (R12049, EC 2.3.1.-). Catalysed by acyl carrier protein: CCDG5_0467, CCDG5_0915, CCDG5_1581, CCDG5_1959.
  Indoleglycerol phosphate <=> Indole. Indoleglycerol phosphate <=> Indole + D-Glyceraldehyde 3-phosphate (R02340, EC 4.2.1.20). Catalysed by tryptophan synthase alpha chain: CCDG5_0767, trpA; tryptophan synthase beta chain: trpB.
  Nitrogen <=> Ammonia. 16 ATP + Nitrogen + 8 Reduced ferredoxin + 8 H+ + 16 H2O <=> 16 Orthophosphate + 16 ADP + 8 Oxidized ferredoxin + 2 Ammonia + Hydrogen (R05185, EC 1.18.6.1). Catalysed by nitrogenase molybdenum-iron protein alpha chain: CCDG5_0845; nitrogenase iron protein NifH: nifH4 (CCDG5_0850); nitrogenase molybdenum-iron protein beta chain: CCDG5_0846.
  Acetate <=> Acetyl-CoA. ATP + Acetate + CoA <=> AMP + Diphosphate + Acetyl-CoA (R00235, EC 6.2.1.1). Catalysed by acetyl-CoA synthetase: CCDG5_0877, CCDG5_0936.
  CO2 <=> CO. CO + H2O + 2 Oxidized ferredoxin <=> CO2 + 2 Reduced ferredoxin + 2 H+ (R07157, EC 1.2.7.4). Catalysed by anaerobic carbon-monoxide dehydrogenase iron sulfur subunit: CCDG5_0793.
  5,10-Methylenetetrahydrofolate <=> 5-Methyltetrahydrofolate. 5-Methyltetrahydrofolate + NAD+ <=> 5,10-Methylenetetrahydrofolate + NADH + H+ (R07168, EC 1.5.1.54). Catalysed by methionine synthase / methylenetetrahydrofolate reductase (NADH): CCDG5_1402.
  5-Methyltetrahydrofolate <=> Tetrahydrofolate. 5-Methyltetrahydrofolate + Co(I) corrinoid protein + H+ <=> Methyl-Co(III) corrinoid protein + Tetrahydrofolate (R02289, EC 2.1.1.258). Catalysed by 5-methyltetrahydrofolate corrinoid/iron sulfur protein methyltransferase: CCDG5_0495.
  Tetrahydrofolate + Acetyl-CoA <=> CO + 5-Methyltetrahydrofolate. Tetrahydrofolate + Acetyl-CoA <=> 5-Methyltetrahydrofolate + CoA + CO (R10243, EC 2.1.1.258). Catalysed by 5-methyltetrahydrofolate corrinoid/iron sulfur protein methyltransferase: CCDG5_0495.
  2-Oxo-3-hydroxy-4-phosphobutanoate <=> O-Phospho-4-hydroxy-L-threonine. O-Phospho-4-hydroxy-L-threonine + 2-Oxoglutarate <=> 2-Oxo-3-hydroxy-4-phosphobutanoate + L-Glutamate (R05085, EC 2.6.1.52). Catalysed by phosphoserine aminotransferase: serC.
  Thiamin monophosphate <=> Thiamine. Thiamin monophosphate + H2O <=> Thiamine + Orthophosphate (R02135, EC 3.1.3.100). Catalysed by ribosome biogenesis GTPase / thiamine phosphate phosphatase: rsgA (CCDG5_1287).
  Thiamine <=> Thiamin diphosphate. ATP + Thiamine <=> AMP + Thiamin diphosphate (R00619, EC 2.7.6.2). Catalysed by thiamine pyrophosphokinase: CCDG5_1286.
  Dethiobiotin <=> Biotin. Dethiobiotin + Sulfur donor + 2 S-Adenosyl-L-methionine + 2 e- + 2 H+ <=> Biotin + 2 L-Methionine + 2 5'-Deoxyadenosine (R01078, EC 2.8.1.6). Catalysed by biotin synthase: CCDG5_0253.
  Ammonia <=> L-Glutamine. ATP + L-Glutamate + Ammonia <=> ADP + Orthophosphate + L-Glutamine (R00253, EC 6.3.1.2). Catalysed by glutamine synthetase: glnA3-1 (CCDG5_0285), glnA (CCDG5_0529), glnA3-2 (CCDG5_0790).
  L-Ribulose 5-phosphate <=> D-Xylulose 5-phosphate (R05850, EC 5.1.3.4). Catalysed by L-ribulose-5-phosphate 4-epimerase: araD (CCDG5_0626).
  Decaprenol phosphate + UDP-N-acetyl-D-glucosamine <=> GlcNAc-pyrophosphoryldecaprenol. UDP-N-acetyl-D-glucosamine + Decaprenol phosphate <=> UMP + GlcNAc-pyrophosphoryldecaprenol (R12075, EC 2.7.8.35). Catalysed by UDP-GlcNAc:undecaprenyl-phosphate/decaprenyl-phosphate GlcNAc-1-phosphate transferase: CCDG5_1724.
  1-Acyl-sn-glycerol 3-phosphate <=> Phosphatidate. Phosphatidate + CoA <=> 1-Acyl-sn-glycerol 3-phosphate + Acyl-CoA (R02241, EC 2.3.1.51). Catalysed by 1-acyl-sn-glycerol-3-phosphate acyltransferase: CCDG5_1100.
  (S)-1-Pyrroline-5-carboxylate <=> L-Proline. L-Proline + NAD+ <=> (S)-1-Pyrroline-5-carboxylate + NADH + H+ (R01248, EC 1.5.1.2). Catalysed by pyrroline-5-carboxylate reductase: CCDG5_1077.
  Phosphatidate <=> CDP-diacylglycerol. CTP + Phosphatidate <=> Diphosphate + CDP-diacylglycerol (R01799, EC 2.7.7.41). Catalysed by phosphatidate cytidylyltransferase: CCDG5_1647.
  L-Arogenate <=> L-Phenylalanine. L-Arogenate <=> L-Phenylalanine + H2O + CO2 (R00691, EC 4.2.1.51). Catalysed by chorismate mutase / prephenate dehydratase: CCDG5_1828.
  UDP-glucuronate <=> UDP-D-xylose. UDP-glucuronate <=> UDP-D-xylose + CO2 (R01384, EC 4.1.1.35). Catalysed by UDP-glucuronate decarboxylase: CCDG5_2013.
  UDP-N-acetyl-alpha-D-glucosamine <=> UDP-N-acetyl-D-mannosamine (R00420, EC 5.1.3.14). Catalysed by UDP-N-acetylglucosamine 2-epimerase (non-hydrolysing): CCDG5_1145.
  Hexadecanoic acid <=> Palmitoyl-CoA. ATP + Hexadecanoic acid + CoA <=> AMP + Palmitoyl-CoA + Diphosphate (R01280, EC 6.2.1.3). Catalysed by long-chain-fatty-acid---CoA ligase: CCDG5_1621.
  D-Ribose 5-phosphate <=> 5-Phospho-alpha-D-ribose 1-diphosphate. ATP + D-Ribose 5-phosphate <=> AMP + 5-Phospho-alpha-D-ribose 1-diphosphate (R01049, EC 2.7.6.1). Catalysed by ribose-phosphate pyrophosphokinase: CCDG5_0415.
  D-Ribose 5-phosphate + D-Glyceraldehyde 3-phosphate + L-Glutamine <=> Pyridoxal phosphate. D-Ribose 5-phosphate + D-Glyceraldehyde 3-phosphate + L-Glutamine <=> Pyridoxal phosphate + L-Glutamate + 3 H2O + Orthophosphate (R10089, EC 4.3.3.6). Catalysed by pyridoxal 5'-phosphate synthase pdxS subunit: pdxS (CCDG5_1245); pyridoxal 5'-phosphate synthase pdxT subunit: pdxT (CCDG5_1246).
  Glucosyl-4,4'-diaponeurosporenoate <=> Staphyloxanthin (R07656, EC 2.3.1.-). Catalysed by glycosyl-4,4'-diaponeurosporenoate acyltransferase: CCDG5_0504.
  Malonyl-[acyl-carrier protein] + Hexadecanoyl-[acp] <=> 3-Oxostearoyl-[acp]. Hexadecanoyl-[acp] + Malonyl-[acyl-carrier protein] <=> 3-Oxostearoyl-[acp] + Acyl-carrier protein + CO2 (R07762, EC 2.3.1.179). Catalysed by 3-oxoacyl-[acyl-carrier-protein] synthase II: fabF.
  3-Oxostearoyl-[acp] <=> (3R)-3-Hydroxyoctadecanoyl-[acyl-carrier protein]. 3-Oxostearoyl-[acp] + NADPH + H+ <=> (3R)-3-Hydroxyoctadecanoyl-[acyl-carrier protein] + NADP+ (R07763, EC 1.1.1.100). Catalysed by 3-oxoacyl-[acyl-carrier protein] reductase: fabG1, fabG3, CCDG5_1730.
  (3R)-3-Hydroxyoctadecanoyl-[acyl-carrier protein] <=> (2E)-Octadecenoyl-[acp]. (3R)-3-Hydroxyoctadecanoyl-[acyl-carrier protein] <=> (2E)-Octadecenoyl-[acp] + H2O (R07764, EC 2.3.1.-, 4.2.1.-). Catalysed by 3-hydroxyacyl-[acyl-carrier-protein] dehydratase: CCDG5_1577.
  Pantetheine 4'-phosphate <=> Dephospho-CoA. Dephospho-CoA + H2O <=> Pantetheine 4'-phosphate + AMP (R03036, EC 3.6.1.9). Catalysed by nucleoside triphosphate diphosphatase: yabN (CCDG5_0227).
  Crotonoyl-CoA <=> Butanoyl-CoA. Butanoyl-CoA + NAD+ <=> Crotonoyl-CoA + NADH + H+ (R01171, EC 1.3.1.44). Catalysed by enoyl-[acyl-carrier protein] reductase / trans-2-enoyl-CoA reductase (NAD+): CCDG5_1162.
  Propanoyl-CoA <=> Propanoyl phosphate. Propanoyl-CoA + Orthophosphate <=> Propanoyl phosphate + CoA (R00921, EC 2.3.1.8). Catalysed by putative phosphotransacetylase: pduL.
  L-Glutamate <=> L-Glutamine. L-Glutamine + H2O <=> L-Glutamate + Ammonia (R00256, EC 6.3.5.5). Catalysed by carbamoyl-phosphate synthase large subunit: carB; carbamoyl-phosphate synthase small subunit: carA.
  L-Glutamate <=> D-Glutamate (R00260, EC 5.1.1.3). Catalysed by glutamate racemase: murI (CCDG5_1954).
  2-Oxoglutarate <=> L-Glutamate. 2 L-Glutamate + NADP+ <=> L-Glutamine + 2-Oxoglutarate + NADPH + H+ (R00114, EC 1.4.1.13). Catalysed by glutamate synthase (NADPH) small chain: sudA.
  Pyridoxine <=> Pyridoxine phosphate. ATP + Pyridoxine <=> ADP + Pyridoxine phosphate (R01909, EC 2.7.1.35). Catalysed by pyridoxine kinase: CCDG5_0809, CCDG5_1749.
  Ammonia <=> Hydroxylamine. Ammonia + NAD+ + H2O <=> Hydroxylamine + NADH + H+ (R00143, EC 1.7.99.1). Catalysed by hydroxylamine reductase: hcp (CCDG5_1427).
  Acetate <=> Acetyl adenylate. ATP + Acetate <=> Diphosphate + Acetyl adenylate (R00316, EC 6.2.1.1). Catalysed by acetyl-CoA synthetase: CCDG5_0877, CCDG5_0936.
  Acetyl adenylate <=> Acetyl-CoA. Acetyl adenylate + CoA <=> AMP + Acetyl-CoA (R00236, EC 6.2.1.1). Catalysed by acetyl-CoA synthetase: CCDG5_0877, CCDG5_0936.
  Pyruvate <=> (S)-Lactate. (S)-Lactate + NAD+ <=> Pyruvate + NADH + H+ (R00703, EC 1.1.1.27). Catalysed by L-lactate dehydrogenase: ldh (CCDG5_1474).
  Pyruvate <=> L-Cysteine. L-Cysteine + H2O <=> Hydrogen sulfide + Pyruvate + Ammonia (R00782, EC 4.4.1.13). Catalysed by cysteine-S-conjugate beta-lyase: metC.
  L-Cystine <=> Thiocysteine. L-Cystine + H2O <=> Pyruvate + Ammonia + Thiocysteine (R02408, EC 4.4.1.13). Catalysed by cysteine-S-conjugate beta-lyase: metC.
  D-Alanine <=> D-Alanyl-D-alanine. ATP + 2 D-Alanine <=> ADP + Orthophosphate + D-Alanyl-D-alanine (R01150, EC 6.3.2.4). Catalysed by D-alanine-D-alanine ligase: ddl (CCDG5_1953).
  L-Cysteine + [Enzyme]-cysteine <=> [Enzyme]-S-sulfanylcysteine. [Enzyme]-cysteine + L-Cysteine <=> [Enzyme]-S-sulfanylcysteine + L-Alanine (R07460, EC 2.8.1.7). Catalysed by cysteine desulfurase: iscS1 (CCDG5_0687), CCDG5_0959, iscS3 (CCDG5_1786).
  Phosphoenolpyruvate <=> Pyruvate. Nucleoside triphosphate + Pyruvate <=> NDP + Phosphoenolpyruvate (R02320, EC 2.7.1.40). Catalysed by pyruvate kinase: pyk.
  Oxaloacetate <=> L-Aspartate. L-Aspartate + H2O + Oxygen <=> Oxaloacetate + Ammonia + Hydrogen peroxide (R00357, EC 1.4.3.16). Catalysed by L-aspartate oxidase: nadB.
  Mandelonitrile <=> Prunasin. Prunasin + H2O <=> Mandelonitrile + D-Glucose (R02558, EC 3.2.1.21). Catalysed by beta-glucosidase: CCDG5_0054, CCDG5_0070, bglB (CCDG5_0127).
  Prunasin <=> Amygdalin. Prunasin + D-Glucose <=> Amygdalin + H2O (R02985, EC 3.2.1.21). Catalysed by beta-glucosidase: CCDG5_0054, CCDG5_0070, bglB.
  Quercetin <=> Isoquercitrin. Isoquercitrin + H2O <=> Quercetin + beta-D-Glucose (R13065, EC 3.2.1.21). Catalysed by beta-glucosidase: CCDG5_0054, CCDG5_0070, bglB.
  Glycerone phosphate <=> Methylglyoxal. Glycerone phosphate <=> Methylglyoxal + Orthophosphate (R01016, EC 4.2.3.3). Catalysed by methylglyoxal synthase: CCDG5_0244.
  D-Ribulose 5-phosphate <=> D-Ribulose. ATP + D-Ribulose <=> ADP + D-Ribulose 5-phosphate (R01526, EC 2.7.1.16). Catalysed by ribulokinase: CCDG5_0024.
  GTP <=> GMP. GTP + H2O <=> GMP + Diphosphate (R00426, EC 3.6.1.9). Catalysed by nucleoside triphosphate diphosphatase: yabN.
  GTP <=> Guanosine 3'-diphosphate 5'-triphosphate. ATP + GTP <=> AMP + Guanosine 3'-diphosphate 5'-triphosphate (R00429, EC 2.7.6.5). Catalysed by GTP diphosphokinase / guanosine-3',5'-bis(diphosphate) 3'-diphosphatase: relA (CCDG5_0221).
  Guanosine 3',5'-bis(diphosphate) <=> GDP. Guanosine 3',5'-bis(diphosphate) + H2O <=> GDP + Diphosphate (R00336, EC 3.1.7.2). Catalysed by GTP diphosphokinase / guanosine-3',5'-bis(diphosphate) 3'-diphosphatase: relA.
  GDP <=> GTP. GTP + Pyruvate <=> GDP + Phosphoenolpyruvate (R00430, EC 2.7.1.40). Catalysed by pyruvate kinase: pyk.
  GMP <=> Guanosine. ATP + Guanosine <=> ADP + GMP (R01228, EC 2.7.1.73). Catalysed by nucleoside kinase: CCDG5_0763.
  Guanine <=> GMP. GMP + Diphosphate <=> Guanine + 5-Phospho-alpha-D-ribose 1-diphosphate (R01229, EC 2.4.2.8). Catalysed by hypoxanthine phosphoribosyltransferase: hprT (CCDG5_0696).
  Xanthine <=> Xanthosine 5'-phosphate. Xanthosine 5'-phosphate + Diphosphate <=> Xanthine + 5-Phospho-alpha-D-ribose 1-diphosphate (R02142, EC 2.4.2.8). Catalysed by hypoxanthine phosphoribosyltransferase: hprT.
  Xanthosine 5'-phosphate <=> Xanthosine. Xanthosine 5'-phosphate + H2O <=> Xanthosine + Orthophosphate (R02719, EC 3.1.3.5). Catalysed by 5'-nucleotidase: CCDG5_0941.
  Xanthosine <=> Xanthine. Xanthosine + Orthophosphate <=> Xanthine + alpha-D-Ribose 1-phosphate (R02297, EC 2.4.2.1). Catalysed by purine-nucleoside phosphorylase: punA.
  dGTP <=> dGMP. dGTP + H2O <=> dGMP + Diphosphate (R01855, EC 3.6.1.-). Catalysed by XTP/dITP diphosphohydrolase: CCDG5_0472.
  dGTP <=> Deoxyguanosine. dGTP + H2O <=> Deoxyguanosine + Triphosphate (R01856, EC 3.1.5.1). Catalysed by dGTPase: CCDG5_1452.
  Deoxyguanosine <=> dGMP. dGMP + H2O <=> Deoxyguanosine + Orthophosphate (R01968, EC 3.1.3.5, 3.1.3.89). Catalysed by 5'-nucleotidase: CCDG5_0941; 5'-deoxynucleotidase: CCDG5_0105.
  Deoxyguanosine <=> Guanine. Deoxyguanosine + Orthophosphate <=> Guanine + 2-Deoxy-D-ribose 1-phosphate (R01969, EC 2.4.2.1). Catalysed by purine-nucleoside phosphorylase: punA.
  GTP <=> dGTP. GTP + Formate <=> dGTP + CO2 + H2O (R11633, EC 1.1.98.6). Catalysed by ribonucleoside-triphosphate reductase (formate): CCDG5_0937.
  Folinic acid <=> 5,10-Methenyltetrahydrofolate. ATP + Folinic acid + H+ <=> ADP + Orthophosphate + 5,10-Methenyltetrahydrofolate (R02301, EC 6.3.3.2). Catalysed by 5-formyltetrahydrofolate cyclo-ligase: CCDG5_1642.
  Tetrahydrofolate <=> 10-Formyltetrahydrofolate. L-Methionyl-tRNA + 10-Formyltetrahydrofolate <=> Tetrahydrofolate + N-Formylmethionyl-tRNA (R03940, EC 2.1.2.9). Catalysed by methionyl-tRNA formyltransferase: fmt (CCDG5_1293).
  Tetrahydrofolate <=> 5,10-Methenyltetrahydrofolate. 5'-Phosphoribosylglycinamide + 5,10-Methenyltetrahydrofolate + H2O <=> 5'-Phosphoribosyl-N-formylglycinamide + Tetrahydrofolate (R04326, EC 2.1.2.2). Catalysed by phosphoribosylglycinamide formyltransferase 1: CCDG5_0414.
  L-Methionine <=> Methanethiol. O-Acetyl-L-homoserine + Methanethiol <=> L-Methionine + Acetate (R00651, EC 2.5.1.49). Catalysed by O-acetylhomoserine (thiol)-lyase: CCDG5_0631, CCDG5_0838, cysD (CCDG5_0849).
  Adenosine <=> Adenine. Adenosine + Orthophosphate <=> Adenine + alpha-D-Ribose 1-phosphate (R01561, EC 2.4.2.1). Catalysed by purine-nucleoside phosphorylase: punA.
  P1,P4-Bis(5'-adenosyl)tetraphosphate <=> ATP. P1,P4-Bis(5'-adenosyl)tetraphosphate + H2O <=> ATP + AMP (R00184, EC 3.6.1.17). Catalysed by bis(5'-nucleosidyl)-tetraphosphatase: CCDG5_0433.
  ATP <=> AMP. ATP + H2O <=> AMP + Diphosphate (R00087, EC 3.6.1.9). Catalysed by nucleoside triphosphate diphosphatase: yabN.
  dATP <=> dADP. dATP + Pyruvate <=> dADP + Phosphoenolpyruvate (R01138, EC 2.7.1.40). Catalysed by pyruvate kinase: pyk.
  dADP <=> dAMP. ATP + dAMP <=> ADP + dADP (R01547, EC 2.7.4.3). Catalysed by adenylate kinase: adk.
  dAMP <=> Deoxyadenosine. dAMP + H2O <=> Deoxyadenosine + Orthophosphate (R02088, EC 3.1.3.5, 3.1.3.89). Catalysed by 5'-nucleotidase: CCDG5_0941; 5'-deoxynucleotidase: CCDG5_0105.
  Deoxyadenosine <=> Deoxyinosine. Deoxyadenosine + H2O <=> Deoxyinosine + Ammonia (R02556, EC 3.5.4.4). Catalysed by adenosine deaminase: CCDG5_0954.
  Deoxyadenosine <=> Adenine. Deoxyadenosine + Orthophosphate <=> Adenine + 2-Deoxy-D-ribose 1-phosphate (R02557, EC 2.4.2.1). Catalysed by purine-nucleoside phosphorylase: punA.
  ATP <=> dATP. ATP + Formate <=> dATP + CO2 + H2O (R11634, EC 1.1.98.6). Catalysed by ribonucleoside-triphosphate reductase (formate): CCDG5_0937.
  Cob(I)yrinate a,c diamide <=> Adenosyl cobyrinate a,c diamide. Cob(I)yrinate a,c diamide + ATP <=> Adenosyl cobyrinate a,c diamide + Triphosphate (R05220, EC 2.5.1.17). Catalysed by cob(I)alamin adenosyltransferase: CCDG5_0421.
  IMP <=> Inosine. ATP + Inosine <=> ADP + IMP (R01131, EC 2.7.1.73). Catalysed by nucleoside kinase: CCDG5_0763.
  Hypoxanthine <=> Deoxyinosine. Deoxyinosine + Orthophosphate <=> Hypoxanthine + 2-Deoxy-D-ribose 1-phosphate (R02748, EC 2.4.2.1). Catalysed by purine-nucleoside phosphorylase: punA.
  IMP <=> Hypoxanthine. IMP + Diphosphate <=> Hypoxanthine + 5-Phospho-alpha-D-ribose 1-diphosphate (R01132, EC 2.4.2.8). Catalysed by hypoxanthine phosphoribosyltransferase: hprT.
  Dimethylallyl diphosphate <=> tRNA containing 6-isopentenyladenosine. Dimethylallyl diphosphate + tRNA adenine <=> Diphosphate + tRNA containing 6-isopentenyladenosine (R01122, EC 2.5.1.75). Catalysed by tRNA dimethylallyltransferase: miaA (CCDG5_1595).
  alpha-D-Glucose <=> D-Fructose (R00878, EC 5.3.1.5). Catalysed by xylose isomerase: xylA (CCDG5_0014).
  D-Fructose <=> D-Fructose 6-phosphate. ATP + D-Fructose <=> ADP + D-Fructose 6-phosphate (R00760, EC 2.7.1.4). Catalysed by fructokinase: FRK1 (CCDG5_0400).
  D-Fructose 1-phosphate <=> Glycerone phosphate. D-Fructose 1-phosphate <=> Glycerone phosphate + D-Glyceraldehyde (R02568, EC 4.1.2.13). Catalysed by fructose-bisphosphate aldolase, class II: fba.
  alpha-D-Glucose <=> beta-D-Glucose (R01602, EC 5.1.3.3). Catalysed by aldose 1-epimerase: GALM.
  beta-D-Glucose <=> beta-D-Glucose 6-phosphate. ATP + beta-D-Glucose <=> ADP + beta-D-Glucose 6-phosphate (R01600, EC 2.7.1.2). Catalysed by glucokinase: CCDG5_0965, CCDG5_1986.
  CTP <=> CMP. CTP + H2O <=> CMP + Diphosphate (R00515, EC 3.6.1.9, 3.6.1.-). Catalysed by nucleoside triphosphate diphosphatase: yabN; nucleoside triphosphate pyrophosphatase: CCDG5_0012.
  CMP <=> Cytidine. CMP + H2O <=> Cytidine + Orthophosphate (R00511, EC 3.1.3.5). Catalysed by 5'-nucleotidase: CCDG5_0941.
  Cytidine <=> Uridine. Cytidine + H2O <=> Uridine + Ammonia (R01878, EC 3.5.4.5). Catalysed by cytidine deaminase: CCDG5_0316.
  CMP <=> Cytidine. ATP + Cytidine <=> ADP + CMP (R00513, EC 2.7.1.213, 2.7.1.48). Catalysed by uridine kinase: CCDG5_0225; nucleoside kinase: CCDG5_0763.
  CMP <=> Cytidine. UTP + Cytidine <=> UDP + CMP (R00516). Catalysed by uridine kinase: CCDG5_0225.
  CMP <=> Cytidine. GTP + Cytidine <=> GDP + CMP (R00517, EC 2.7.1.48). Catalysed by uridine kinase: CCDG5_0225.
  CMP <=> Cytidine. dATP + Cytidine <=> dADP + CMP (R01548). Catalysed by uridine kinase: CCDG5_0225.
  CMP <=> Cytidine. dGTP + Cytidine <=> dGDP + CMP (R02091). Catalysed by uridine kinase: CCDG5_0225.
  CMP <=> Cytidine. dCTP + Cytidine <=> dCDP + CMP (R02371). Catalysed by uridine kinase: CCDG5_0225.
  CMP <=> Cytidine. dUTP + Cytidine <=> dUDP + CMP (R02372). Catalysed by uridine kinase: CCDG5_0225.
  CDP <=> CMP. ATP + CMP <=> ADP + CDP (R00512, EC 2.7.4.25). Catalysed by CMP/dCMP kinase: cmk (CCDG5_1101).
  dUMP <=> dCMP. dCMP + H2O <=> dUMP + Ammonia (R01663, EC 3.5.4.12). Catalysed by dCMP deaminase: CCDG5_0315.
  dUTP <=> UTP. UTP + Formate <=> dUTP + CO2 + H2O (R11635, EC 1.1.98.6). Catalysed by ribonucleoside-triphosphate reductase (formate): CCDG5_0937.
  CTP <=> dCTP. CTP + Formate <=> dCTP + CO2 + H2O (R11636, EC 1.1.98.6). Catalysed by ribonucleoside-triphosphate reductase (formate): CCDG5_0937.
  L-Serine <=> 5,10-Methylenetetrahydromethanopterin. L-Serine + 5,6,7,8-Tetrahydromethanopterin <=> 5,10-Methylenetetrahydromethanopterin + Glycine + H2O (R09099, EC 2.1.2.1). Catalysed by glycine hydroxymethyltransferase: glyA.
  D-Glycerate <=> 2-Hydroxy-3-oxopropanoate. D-Glycerate + NAD+ <=> 2-Hydroxy-3-oxopropanoate + NADH + H+ (R01745, EC 1.1.1.60). Catalysed by 2-hydroxy-3-oxopropionate reductase: garR (CCDG5_1939).
